# Butanoate metabolism - Xanthomonas hortorum
KEGG pathway xhr00650
Organism: Xanthomonas hortorum (Prokaryotes > Bacteria > other Gammaproteobacteria > Xanthomonas)
Projected from a reference pathway through KEGG orthologs, so not all of it need apply to this organism.
Class: Metabolism > Carbohydrate metabolism

Ketone body biosynthesis, acetyl-CoA => acetoacetate/3-hydroxybutyrate/acetone (module M00088, partly present):
1. Acetyl-CoA <=> Acetoacetyl-CoA. 2 Acetyl-CoA <=> CoA + Acetoacetyl-CoA (R00238, EC 2.3.1.9). Catalysed by acetyl-CoA C-acetyltransferase: XJ27_08320, XJ27_16745.
2. Acetoacetyl-CoA + Acetyl-CoA => (S)-3-Hydroxy-3-methylglutaryl-CoA. Reaction R01978. No gene is listed for this step.
3. (S)-3-Hydroxy-3-methylglutaryl-CoA => Acetoacetate + Acetyl-CoA. (S)-3-Hydroxy-3-methylglutaryl-CoA <=> Acetyl-CoA + Acetoacetate (R01360, EC 4.1.3.4). Catalysed by hydroxymethylglutaryl-CoA lyase: XJ27_02790.
4. Acetoacetate <=> (R)-3-Hydroxybutanoate. (R)-3-Hydroxybutanoate + NAD+ <=> Acetoacetate + NADH + H+ (R01361, EC 1.1.1.30). Catalysed by 3-hydroxybutyrate dehydrogenase: XJ27_04920.
5. From the product of step 3: Acetoacetate => Acetone. Reaction R01366. No gene is listed for this step.

Further reactions:
* Succinate semialdehyde => Succinate. Succinate semialdehyde + NAD+ + H2O <=> Succinate + NADH + H+ (R00713, EC 1.2.1.16). Catalysed by succinate-semialdehyde dehydrogenase / glutarate-semialdehyde dehydrogenase: XJ27_06070.
* Succinate semialdehyde => Succinate. Succinate semialdehyde + NADP+ + H2O <=> Succinate + NADPH + H+ (R00714, EC 1.2.1.16, 1.2.1.79). Catalysed by succinate-semialdehyde dehydrogenase / glutarate-semialdehyde dehydrogenase: XJ27_06070.
* Acetoacetate <=> Acetoacetyl-CoA. Succinyl-CoA + Acetoacetate <=> Succinate + Acetoacetyl-CoA (R00410, EC 2.8.3.5). Catalysed by 3-oxoacid CoA-transferase subunit A: XJ27_11980; 3-oxoacid CoA-transferase subunit B: XJ27_11975.
* Succinate <=> Fumarate. Quinone + Succinate <=> Hydroquinone + Fumarate (R02164, EC 1.3.5.1). Catalysed by succinate dehydrogenase flavoprotein subunit: XJ27_04730; succinate dehydrogenase iron-sulfur subunit: XJ27_04720; succinate dehydrogenase cytochrome b subunit: XJ27_04740; succinate dehydrogenase membrane anchor subunit: XJ27_04735.
* Pyruvate => (S)-2-Acetolactate. (S)-2-Acetolactate + CO2 <=> 2 Pyruvate (R00226, EC 2.2.1.6). Catalysed by acetolactate synthase I/II/III large subunit: XJ27_20125; acetolactate synthase II small subunit: XJ27_20120.
* Crotonoyl-CoA => Butanoyl-CoA. Butanoyl-CoA + NAD+ <=> Crotonoyl-CoA + NADH + H+ (R01171, EC 1.3.1.44). Catalysed by enoyl-[acyl-carrier protein] reductase / trans-2-enoyl-CoA reductase (NAD+): XJ27_16305.
* Crotonoyl-CoA <=> (S)-3-Hydroxybutanoyl-CoA. (S)-3-Hydroxybutanoyl-CoA <=> Crotonoyl-CoA + H2O (R03026, EC 4.2.1.150, 4.2.1.17). Catalysed by short-chain-enoyl-CoA hydratase: XJ27_01260; 3-hydroxyacyl-CoA dehydrogenase / enoyl-CoA hydratase / 3-hydroxybutyryl-CoA epimerase: XJ27_08480.
* (S)-3-Hydroxybutanoyl-CoA <=> Acetoacetyl-CoA. (S)-3-Hydroxybutanoyl-CoA + NAD+ <=> Acetoacetyl-CoA + NADH + H+ (R01975, EC 1.1.1.35). Catalysed by 3-hydroxyacyl-CoA dehydrogenase / enoyl-CoA hydratase / 3-hydroxybutyryl-CoA epimerase: XJ27_08480; 3-hydroxyacyl-CoA dehydrogenase: XJ27_03505.
* (S)-3-Hydroxybutanoyl-CoA <=> (R)-3-Hydroxybutanoyl-CoA (R03276, EC 5.1.2.3). Catalysed by 3-hydroxyacyl-CoA dehydrogenase / enoyl-CoA hydratase / 3-hydroxybutyryl-CoA epimerase: XJ27_08480.
* (R)-3-Hydroxybutanoyl-CoA <=> Acetoacetyl-CoA. (R)-3-Hydroxybutanoyl-CoA + NADP+ <=> Acetoacetyl-CoA + NADPH + H+ (R01977, EC 1.1.1.36). Catalysed by acetoacetyl-CoA reductase: XJ27_05880, XJ27_19970.
* (R)-3-Hydroxybutanoyl-CoA <=> Poly-beta-hydroxybutyrate. n (R)-3-Hydroxybutanoyl-CoA <=> Poly-beta-hydroxybutyrate + n CoA (R04254, EC 2.3.1.304). Catalysed by poly[(R)-3-hydroxyalkanoate] polymerase subunit PhaC: XJ27_04905; poly[(R)-3-hydroxyalkanoate] polymerase subunit PhaE: XJ27_04910.
* Poly-beta-hydroxybutyrate <=> (R)-3-((R)-3-Hydroxybutanoyloxy)butanoate. Poly-beta-hydroxybutyrate + H2O <=> Poly[(R)-3-hydroxybutanoate]x + (R)-3-((R)-3-Hydroxybutanoyloxy)butanoate (R05118, EC 3.1.1.75). Catalysed by poly(3-hydroxybutyrate) depolymerase: XJ27_08005.
* Succinyl-CoA <=> Succinate. Succinyl-CoA + Acetate <=> Acetyl-CoA + Succinate (R10343, EC 2.8.3.18). Catalysed by succinyl-CoA:acetate CoA-transferase: XJ27_18690.

Other genes on the map:
* XJ27_17635: 3-oxoadipate--succinyl-CoA transferase subunit
* XJ27_17640: 3-oxoadipate--succinyl-CoA transferase subunit
